One subsystem of iCZ843_H_2 (abzuniga22/gem3), a genome-scale metabolic model of an organism or community that the file does not name: 6 reactions and 7 genes.
The model file names no subsystems; reactions are grouped by the subsystem or pathway that their identifiers have in BiGG, VMH, KEGG or MetaCyc, so a group may be only a fragment of its pathway.

reaction | equation | compartment | EC | gene rule | PMID
S-adenosylmethioninamine:spermidine 3-aminopropyltransferase | 5-Methylthioadenosine + H+ + Spermine <=> S-Adenosylmethioninamine + Spermidine | chloroplast | 2.5.1.16, 2.5.1.22 | maker_Scaffold_369-snap-gene-0.129 | -
spermidine dehydrogenase | H2O + O2 + Spermidine => 1,3-Diaminopropane + 4-Aminobutanal + Hydrogen peroxide | chloroplast | - | maker_Scaffold_65-snap-gene-0.312 | -
primary-amine oxidase | 1,3-Diaminopropane + H2O + O2 => beta-Aminopropion aldehyde + Hydrogen peroxide + Ammonium | chloroplast | - | maker_Scaffold_243-augustus-gene-0.221 | -
3-aminopropanal:NAD+ oxidoreductase | beta-Aminopropion aldehyde + H2O + NAD+ => beta-Alanine + 2 H+ + NADH | chloroplast | - | (genemark_Scaffold_1312-abinit-gene-0.9) or (maker_Scaffold_609-augustus-gene-0.65) | -
beta-Alanine dipeptidase | Anserine + H2O => beta-Alanine + N(pai)-Methyl-L-histidine | cytoplasm | 3.4.13.20, 3.4.13.5 | maker_Scaffold_214-augustus-gene-0.284 | -
Histidine dipeptidase | L-Carnosine + H2O => beta-Alanine + L-Histidine | chloroplast | - | maker_Scaffold_20-augustus-gene-0.58 | -

Subsystem: beta-Alanine metabolism